MetaCyc:starch biosynthesis in an organism or community that the file does not name
Subsystem of Model Exported from COBRA Toolbox (emilpaulitz/PCM), a genome-scale metabolic model of an organism or community that the file does not name. It holds 12 reactions and 7 genes.

1. G1P adenylyltransferase, EC 2.7.7.27
   Adenosine 5-triphosphate + H+, proton + Glucose 1-phosphate + 0.208838 prot_G00006 + 0.268301 prot_P55230 => Diphosphate, Pyrophosphate + ADP-Glucose  (chloroplast)
   Genes: At1g27680 and ATAre_6_1G14450

2. G1P adenylyltransferase, EC 2.7.7.27
   Adenosine 5-triphosphate + H+, proton + Glucose 1-phosphate + 0.220574 prot_G01537 + 0.268301 prot_P55230 => Diphosphate, Pyrophosphate + ADP-Glucose  (chloroplast)
   Genes: At1g27680 and ATAre_6_5G46800

3. G1P adenylyltransferase, EC 2.7.7.27
   Adenosine 5-triphosphate + H+, proton + Glucose 1-phosphate + 0.208838 prot_G00006 + 0.227647 prot_G00479 => Diphosphate, Pyrophosphate + ADP-Glucose  (chloroplast)
   Genes: ATAre_6_1G14450 and ATAre_6_2G21350

4. G1P adenylyltransferase, EC 2.7.7.27
   Adenosine 5-triphosphate + H+, proton + Glucose 1-phosphate + 0.208838 prot_G00006 + 0.225247 prot_G01409 => Diphosphate, Pyrophosphate + ADP-Glucose  (chloroplast)
   Genes: ATAre_6_1G14450 and ATAre_6_5G26780

5. G1P adenylyltransferase, EC 2.7.7.27
   Adenosine 5-triphosphate + H+, proton + Glucose 1-phosphate + 0.227647 prot_G00479 + 0.220574 prot_G01537 => Diphosphate, Pyrophosphate + ADP-Glucose  (chloroplast)
   Genes: ATAre_6_2G21350 and ATAre_6_5G46800

6. G1P adenylyltransferase, EC 2.7.7.27
   Adenosine 5-triphosphate + H+, proton + Glucose 1-phosphate + 0.225247 prot_G01409 + 0.220574 prot_G01537 => Diphosphate, Pyrophosphate + ADP-Glucose  (chloroplast)
   Genes: ATAre_6_5G26780 and ATAre_6_5G46800

7. Phosphoglucomutase, EC 5.4.2.2
   beta-D-glucose 6-phosphate + 0.0396001 prot_G01322 => Glucose 1-phosphate  (chloroplast)
   Genes: ATAre_6_5G50090

8. Phosphoglucomutase (reversible), EC 5.4.2.2
   Glucose 1-phosphate + 0.116747 prot_G01322 => beta-D-glucose 6-phosphate  (chloroplast)
   Genes: ATAre_6_5G50090

9. alpha-D-glucose 1,6-phosphomutase, EC 5.4.2.2
   2 H+, proton + Glucose 1-phosphate + 0.116747 prot_G01322 => D-Glucose 6-phosphate  (chloroplast)
   Genes: ATAre_6_5G50090

10. alpha-D-glucose 1,6-phosphomutase (reversible), EC 5.4.2.2
   D-Glucose 6-phosphate + 0.0396001 prot_G01322 => 2 H+, proton + Glucose 1-phosphate  (chloroplast)
   Genes: ATAre_6_5G50090

11. alpha-D-Glucose 6-phosphate ketol-isomerase, EC 5.3.1.9
   alpha-D-Glucose 6-phosphate + 0.00467626 prot_G00980 => D-Fructose 6-phosphate  (chloroplast)
   Genes: ATAre_6_4G31580

12. alpha-D-Glucose 6-phosphate ketol-isomerase (reversible), EC 5.3.1.9
   D-Fructose 6-phosphate + 0.0239568 prot_G00980 => alpha-D-Glucose 6-phosphate  (chloroplast)
   Genes: ATAre_6_4G31580

Genes: At1g27680, ATAre_6_1G14450, ATAre_6_5G46800, ATAre_6_2G21350, ATAre_6_5G26780, ATAre_6_5G50090, ATAre_6_4G31580